AGORA2 Escherichia coli 95 1288: Transport, periplasmatic (part 1 of 6)
Organism: Escherichia coli 95 1288
1140 reactions.

1. 1,5-Diaminopentane diffusion extracellular to periplasm (15DAPtex)
   1,5-Diaminopentane [extracellular space] ⇌ 1,5-Diaminopentane [periplasm]

2. Lysine/Cadaverine antiporter, periplasmatic (CADVtpp)
   1,5-Diaminopentane [cytosol] + H+ [periplasm] + L-lysine [periplasm] ⇌ 1,5-Diaminopentane [periplasm] + H+ [cytosol] + L-lysine [cytosol]

3. L-lysine reversible transport via proton symport, periplasmatic (LYSt2rpp)
   H+ [periplasm] + L-lysine [periplasm] ⇌ H+ [cytosol] + L-lysine [cytosol]

4. L-lysine transport out via proton antiport (cytoplasm to extracellular), periplasmatic (LYSt3pp)
   H+ [periplasm] + L-lysine [cytosol] → H+ [cytosol] + L-lysine [periplasm]

5. L-lysine diffusion extracellular to periplasm (LYS_Ltex)
   L-lysine [extracellular space] ⇌ L-lysine [periplasm]

6. 1,5-Diaminopentane (cadaverine) export, periplasmatic (15DAPtpp)
   1,5-Diaminopentane [cytosol] → 1,5-Diaminopentane [periplasm]

7. 1-hydroxy S-ibuprofen-glucuronide diffusion extracellular to periplasm (1HIBUPGLU_Stex)
   1-hydroxy S-ibuprofen-glucuronide [extracellular space] ⇌ 1-hydroxy S-ibuprofen-glucuronide [periplasm]

8. Glucuronate transport in via proton symport (in),1-hydroxy S-ibuprofen-glucuronide, periplasmatic (1HIBUPGLU_St2pp)
   1-hydroxy S-ibuprofen-glucuronide [periplasm] + H+ [periplasm] → 1-hydroxy S-ibuprofen-glucuronide [cytosol] + H+ [cytosol]

9. beta-glucuronidase reaction product export,1-hydroxy S-ibuprofen, periplasmatic (1HIBUP_Stepp)
   1-hydroxy S-ibuprofen [cytosol] → 1-hydroxy S-ibuprofen [periplasm]

10. 1-hydroxy S-ibuprofen diffusion extracellular to periplasm (1HIBUP_Stex)
   1-hydroxy S-ibuprofen [extracellular space] ⇌ 1-hydroxy S-ibuprofen [periplasm]

11. 1-OH-midazolam-glucuronide diffusion extracellular to periplasm (1HMDGLUCtex)
   1-OH-midazolam-glucuronide [extracellular space] ⇌ 1-OH-midazolam-glucuronide [periplasm]

12. Glucuronate transport in via proton symport 1-OH-midazolam-glucuronide, periplasmatic (1HMDGLUCt2pp)
   1-OH-midazolam-glucuronide [periplasm] + H+ [periplasm] → 1-OH-midazolam-glucuronide [cytosol] + H+ [cytosol]

13. beta-glucuronidase reaction product export 1-OH-midazolam, periplasmatic (1OHMDZtepp)
   1-OH-midazolam [cytosol] → 1-OH-midazolam [periplasm]

14. 1-OH-midazolam diffusion extracellular to periplasm (1OHMDZtex)
   1-OH-midazolam [extracellular space] ⇌ 1-OH-midazolam [periplasm]

15. 2-Dehydro-3-deoxy-D-gluconate diffusion extracellular to periplasm (2DDGLCNtex)
   2-Dehydro-3-deoxy-D-gluconate [extracellular space] ⇌ 2-Dehydro-3-deoxy-D-gluconate [periplasm]

16. 2-dehydro-3-deoxy-D-gluconate transport via proton symport, reversible, periplasmatic (DDGLCNt2rpp)
   2-Dehydro-3-deoxy-D-gluconate [periplasm] + H+ [periplasm] ⇌ 2-Dehydro-3-deoxy-D-gluconate [cytosol] + H+ [cytosol]

17. 2-Demethylmenaquinone 8 diffusion extracellular to periplasm (2DMMQ8tex)
   2-Demethylmenaquinone 8 [extracellular space] ⇌ 2-Demethylmenaquinone 8 [periplasm]

18. 2-Demethylmenaquinone 8 uptake via ABC transporter, periplasmatic (2DMMQ8abcpp)
   2-Demethylmenaquinone 8 [periplasm] + ATP [cytosol] + H2O [cytosol] → 2-Demethylmenaquinone 8 [cytosol] + ADP [cytosol] + H+ [cytosol] + phosphate [cytosol]

19. 2-hydroxy-atorvastatin-acyl-glucuronide diffusion extracellular to periplasm (2HATVACIDGLUCtex)
   2-hydroxy-atorvastatin-acyl-glucuronide [extracellular space] ⇌ 2-hydroxy-atorvastatin-acyl-glucuronide [periplasm]

20. Glucuronate transport in via proton symport 2-hydroxy-atorvastatin-acyl-glucuronide, periplasmatic (2HATVACIDGLUCt2pp)
   2-hydroxy-atorvastatin-acyl-glucuronide [periplasm] + H+ [periplasm] → 2-hydroxy-atorvastatin-acyl-glucuronide [cytosol] + H+ [cytosol]

21. beta-glucuronidase reaction product export 2-hydroxy-atorvastatin-acid / ortho-hydroxy-atorvastatin acid, periplasmatic (2HATVACIDtepp)
   2-hydroxy-atorvastatin-acid / ortho-hydroxy-atorvastatin acid [cytosol] → 2-hydroxy-atorvastatin-acid / ortho-hydroxy-atorvastatin acid [periplasm]

22. 2-hydroxy-atorvastatin-acid / ortho-hydroxy-atorvastatin acid diffusion extracellular to periplasm (2HATVACIDtex)
   2-hydroxy-atorvastatin-acid / ortho-hydroxy-atorvastatin acid [extracellular space] ⇌ 2-hydroxy-atorvastatin-acid / ortho-hydroxy-atorvastatin acid [periplasm]

23. 2-hydroxy-atorvastatin-lactone-glucuronide diffusion extracellular to periplasm (2HATVLACGLUCtex)
   2-hydroxy-atorvastatin-lactone-glucuronide [extracellular space] ⇌ 2-hydroxy-atorvastatin-lactone-glucuronide [periplasm]

24. Glucuronate transport in via proton symport 2-hydroxy-atorvastatin-lactone-glucuronide, periplasmatic (2HATVLACGLUCt2pp)
   2-hydroxy-atorvastatin-lactone-glucuronide [periplasm] + H+ [periplasm] → 2-hydroxy-atorvastatin-lactone-glucuronide [cytosol] + H+ [cytosol]

25. beta-glucuronidase reaction product export 2-hydroxy-atorvastatin-lactone / ortho-hydroxy-atorvastatin lactone, periplasmatic (2HATVLACtepp)
   2-hydroxy-atorvastatin-lactone / ortho-hydroxy-atorvastatin lactone [cytosol] → 2-hydroxy-atorvastatin-lactone / ortho-hydroxy-atorvastatin lactone [periplasm]

26. 2-hydroxy-atorvastatin-lactone / ortho-hydroxy-atorvastatin lactone diffusion extracellular to periplasm (2HATVLACtex)
   2-hydroxy-atorvastatin-lactone / ortho-hydroxy-atorvastatin lactone [extracellular space] ⇌ 2-hydroxy-atorvastatin-lactone / ortho-hydroxy-atorvastatin lactone [periplasm]

27. 2-hydroxy S-ibuprofen-glucuronide diffusion extracellular to periplasm (2HIBUPGLU_Stex)
   2-hydroxy S-ibuprofen-glucuronide [extracellular space] ⇌ 2-hydroxy S-ibuprofen-glucuronide [periplasm]

28. Glucuronate transport in via proton symport (in),2-hydroxy S-ibuprofen-glucuronide, periplasmatic (2HIBUPGLU_St2pp)
   2-hydroxy S-ibuprofen-glucuronide [periplasm] + H+ [periplasm] → 2-hydroxy S-ibuprofen-glucuronide [cytosol] + H+ [cytosol]

29. beta-glucuronidase reaction product export,2-hydroxy-S-ibuprofen, periplasmatic (2HIBUP_Stepp)
   2-hydroxy-S-ibuprofen [cytosol] → 2-hydroxy-S-ibuprofen [periplasm]

30. 2-hydroxy-S-ibuprofen diffusion extracellular to periplasm (2HIBUP_Stex)
   2-hydroxy-S-ibuprofen [extracellular space] ⇌ 2-hydroxy-S-ibuprofen [periplasm]

31. 2-Oxobutanoate diffusion extracellular to periplasm (2OBUTtex)
   2-Oxobutanoate [extracellular space] ⇌ 2-Oxobutanoate [periplasm]

32. 2-Oxobutanoate transport via proton symport, reversible, periplasmatic (2OBUTt2rpp)
   2-Oxobutanoate [periplasm] + H+ [periplasm] ⇌ 2-Oxobutanoate [cytosol] + H+ [cytosol]

33. 2-Hydroxy Carbamazepine Glucuronide diffusion extracellular to periplasm (2OH_CBZ_GLCtex)
   2-Hydroxy Carbamazepine Glucuronide [extracellular space] ⇌ 2-Hydroxy Carbamazepine Glucuronide [periplasm]

34. Glucuronate transport in via proton symport 2-Hydroxy Carbamazepine Glucuronide, periplasmatic (2OH_CBZ_GLCt2pp)
   2-Hydroxy Carbamazepine Glucuronide [periplasm] + H+ [periplasm] → 2-Hydroxy Carbamazepine Glucuronide [cytosol] + H+ [cytosol]

35. beta-glucuronidase reaction product export 2-Hydroxycarbamazepine, periplasmatic (2OH_CBZtepp)
   2-Hydroxycarbamazepine [cytosol] → 2-Hydroxycarbamazepine [periplasm]

36. 2-Hydroxycarbamazepine diffusion extracellular to periplasm (2OH_CBZtex)
   2-Hydroxycarbamazepine [extracellular space] ⇌ 2-Hydroxycarbamazepine [periplasm]

37. 2-Hydroxymetronidazole Glucuronide diffusion extracellular to periplasm (2OH_MTZ_GLCtex)
   2-Hydroxymetronidazole Glucuronide [extracellular space] ⇌ 2-Hydroxymetronidazole Glucuronide [periplasm]

38. Glucuronate transport in via proton symport 2-Hydroxymetronidazole Glucuronide, periplasmatic (2OH_MTZ_GLCt2pp)
   2-Hydroxymetronidazole Glucuronide [periplasm] + H+ [periplasm] → 2-Hydroxymetronidazole Glucuronide [cytosol] + H+ [cytosol]

39. beta-glucuronidase reaction product export 2-Hydroxymetronidazole, periplasmatic (2OH_MTZtepp)
   2-Hydroxymetronidazole [cytosol] → 2-Hydroxymetronidazole [periplasm]

40. 2-Hydroxymetronidazole diffusion extracellular to periplasm (2OH_MTZtex)
   2-Hydroxymetronidazole [extracellular space] ⇌ 2-Hydroxymetronidazole [periplasm]

41. L-dopa diffusion extracellular to periplasm (34DHPHEtex)
   L-dopa [extracellular space] ⇌ L-dopa [periplasm]

42. L-Dopa/Dopamine antiport, periplasmatic (DOPA34DHPHEtpp)
   L-dopa [periplasm] + Dopamine [cytosol] ⇌ L-dopa [cytosol] + Dopamine [periplasm]

43. Dopamine diffusion extracellular to periplasm (DOPAtex)
   Dopamine [extracellular space] ⇌ Dopamine [periplasm]

44. 3-hydroxy S-ibuprofen-glucuronide diffusion extracellular to periplasm (3HIBUPGLU_Stex)
   3-hydroxy S-ibuprofen-glucuronide [extracellular space] ⇌ 3-hydroxy S-ibuprofen-glucuronide [periplasm]

45. Glucuronate transport in via proton symport (in),3-hydroxy S-ibuprofen-glucuronide, periplasmatic (3HIBUPGLU_St2pp)
   3-hydroxy S-ibuprofen-glucuronide [periplasm] + H+ [periplasm] → 3-hydroxy S-ibuprofen-glucuronide [cytosol] + H+ [cytosol]

46. beta-glucuronidase reaction product export,3-hydroxy S-ibuprofen, periplasmatic (3HIBUP_Stepp)
   3-hydroxy S-ibuprofen [cytosol] → 3-hydroxy S-ibuprofen [periplasm]

47. 3-hydroxy S-ibuprofen diffusion extracellular to periplasm (3HIBUP_Stex)
   3-hydroxy S-ibuprofen [extracellular space] ⇌ 3-hydroxy S-ibuprofen [periplasm]

48. beta-glucuronidase reaction product export 3-methoxy-acetaminophen, periplasmatic (3MEACMPtepp)
   3-methoxy-acetaminophen [cytosol] → 3-methoxy-acetaminophen [periplasm]

49. 3-methoxy-acetaminophen diffusion extracellular to periplasm (3MEACMPtex)
   3-methoxy-acetaminophen [extracellular space] ⇌ 3-methoxy-acetaminophen [periplasm]

50. 3-Hydroxy Carbamazepine Glucuronide diffusion extracellular to periplasm (3OH_CBZ_GLCtex)
   3-Hydroxy Carbamazepine Glucuronide [extracellular space] ⇌ 3-Hydroxy Carbamazepine Glucuronide [periplasm]

51. Glucuronate transport in via proton symport 3-Hydroxy Carbamazepine Glucuronide, periplasmatic (3OH_CBZ_GLCt2pp)
   3-Hydroxy Carbamazepine Glucuronide [periplasm] + H+ [periplasm] → 3-Hydroxy Carbamazepine Glucuronide [cytosol] + H+ [cytosol]

52. beta-glucuronidase reaction product export 3-Hydroxycarbamazepine, periplasmatic (3OH_CBZtepp)
   3-Hydroxycarbamazepine [cytosol] → 3-Hydroxycarbamazepine [periplasm]

53. 3-Hydroxycarbamazepine diffusion extracellular to periplasm (3OH_CBZtex)
   3-Hydroxycarbamazepine [extracellular space] ⇌ 3-Hydroxycarbamazepine [periplasm]

54. 3-Hydroxydesloratadine Glucuronide diffusion extracellular to periplasm (3OH_DLOR_GLCtex)
   3-Hydroxydesloratadine Glucuronide [extracellular space] ⇌ 3-Hydroxydesloratadine Glucuronide [periplasm]

55. Glucuronate transport in via proton symport 3-Hydroxydesloratadine Glucuronide, periplasmatic (3OH_DLOR_GLCt2pp)
   3-Hydroxydesloratadine Glucuronide [periplasm] + H+ [periplasm] → 3-Hydroxydesloratadine Glucuronide [cytosol] + H+ [cytosol]

56. beta-glucuronidase reaction product export 3-Hydroxydesloratadine, periplasmatic (3OH_DLORtepp)
   3-Hydroxydesloratadine [cytosol] → 3-Hydroxydesloratadine [periplasm]

57. 3-Hydroxydesloratadine diffusion extracellular to periplasm (3OH_DLORtex)
   3-Hydroxydesloratadine [extracellular space] ⇌ 3-Hydroxydesloratadine [periplasm]

58. 3-Hydroxy N-Desethylamiodarone Glucuronide (3-Hydroxy_MDEA_Glc) (M15) diffusion extracellular to periplasm (3OH_MDEA_GLCtex)
   3-Hydroxy N-Desethylamiodarone Glucuronide (3-Hydroxy_MDEA_Glc) (M15) [extracellular space] ⇌ 3-Hydroxy N-Desethylamiodarone Glucuronide (3-Hydroxy_MDEA_Glc) (M15) [periplasm]

59. Glucuronate transport in via proton symport 3-Hydroxy N-Desethylamiodarone Glucuronide (3-Hydroxy_MDEA_Glc) (M15), periplasmatic (3OH_MDEA_GLCt2pp)
   3-Hydroxy N-Desethylamiodarone Glucuronide (3-Hydroxy_MDEA_Glc) (M15) [periplasm] + H+ [periplasm] → 3-Hydroxy N-Desethylamiodarone Glucuronide (3-Hydroxy_MDEA_Glc) (M15) [cytosol] + H+ [cytosol]

60. beta-glucuronidase reaction product export 3-Hydroxy N-Desethylamiodarone (3-Hydroxy_MDEA) (M8), periplasmatic (3OH_MDEAtepp)
   3-Hydroxy N-Desethylamiodarone (3-Hydroxy_MDEA) (M8) [cytosol] → 3-Hydroxy N-Desethylamiodarone (3-Hydroxy_MDEA) (M8) [periplasm]

61. 3-Hydroxy N-Desethylamiodarone (3-Hydroxy_MDEA) (M8) diffusion extracellular to periplasm (3OH_MDEAtex)
   3-Hydroxy N-Desethylamiodarone (3-Hydroxy_MDEA) (M8) [extracellular space] ⇌ 3-Hydroxy N-Desethylamiodarone (3-Hydroxy_MDEA) (M8) [periplasm]

62. 3-Hydroxymorphinan O-Glucuronide diffusion extracellular to periplasm (3OH_MXN_GLCtex)
   3-Hydroxymorphinan O-Glucuronide [extracellular space] ⇌ 3-Hydroxymorphinan O-Glucuronide [periplasm]

63. Glucuronate transport in via proton symport 3-Hydroxymorphinan O-Glucuronide, periplasmatic (3OH_MXN_GLCt2pp)
   3-Hydroxymorphinan O-Glucuronide [periplasm] + H+ [periplasm] → 3-Hydroxymorphinan O-Glucuronide [cytosol] + H+ [cytosol]

64. beta-glucuronidase reaction product export 3-Hydroxymorphinan, periplasmatic (3OH_MXNtepp)
   3-Hydroxymorphinan [cytosol] → 3-Hydroxymorphinan [periplasm]

65. 3-Hydroxymorphinan diffusion extracellular to periplasm (3OH_MXNtex)
   3-Hydroxymorphinan [extracellular space] ⇌ 3-Hydroxymorphinan [periplasm]

66. 4-Aminobutanoate diffusion extracellular to periplasm (4ABUTtex)
   4-Aminobutanoate [extracellular space] ⇌ 4-Aminobutanoate [periplasm]

67. 4-aminobutyrate reversible transport in via proton symport, irreversible, periplasmatic (ABUTt2pp)
   4-Aminobutanoate [periplasm] + H+ [periplasm] → 4-Aminobutanoate [cytosol] + H+ [cytosol]

68. 4-aminobutyrate/glutamate antiport, periplasmatic (GLUABUTt7pp)
   4-Aminobutanoate [cytosol] + L-glutamate [periplasm] ⇌ 4-Aminobutanoate [periplasm] + L-glutamate [cytosol]

69. 4-Aminobenzoate diffusion extracellular to periplasm (4ABZtex)
   4-Aminobenzoate [extracellular space] ⇌ 4-Aminobenzoate [periplasm]

70. 4-aminobenzoic acid transport via proton symport, periplasmatic (4ABZt2pp)
   4-Aminobenzoate [periplasm] + H+ [periplasm] → 4-Aminobenzoate [cytosol] + H+ [cytosol]

71. 4-Dehydroxytempol 1-O-Glucuronide diffusion extracellular to periplasm (4DH_TPNO_1GLCtex)
   4-Dehydroxytempol 1-O-Glucuronide [extracellular space] ⇌ 4-Dehydroxytempol 1-O-Glucuronide [periplasm]

72. Glucuronate transport in via proton symport 4-Dehydroxytempol 1-O-Glucuronide, periplasmatic (4DH_TPNO_1GLCt2pp)
   4-Dehydroxytempol 1-O-Glucuronide [periplasm] + H+ [periplasm] → 4-Dehydroxytempol 1-O-Glucuronide [cytosol] + H+ [cytosol]

73. beta-glucuronidase reaction product export 4-Dehydroxytempol, periplasmatic (4DH_TPNOtepp)
   4-Dehydroxytempol [cytosol] → 4-Dehydroxytempol [periplasm]

74. 4-Dehydroxytempol diffusion extracellular to periplasm (4DH_TPNOtex)
   4-Dehydroxytempol [extracellular space] ⇌ 4-Dehydroxytempol [periplasm]

75. 4-OH-midazolam-glucuronide diffusion extracellular to periplasm (4HMDGLUCtex)
   4-OH-midazolam-glucuronide [extracellular space] ⇌ 4-OH-midazolam-glucuronide [periplasm]

76. Glucuronate transport in via proton symport 4-OH-midazolam-glucuronide, periplasmatic (4HMDGLUCt2pp)
   4-OH-midazolam-glucuronide [periplasm] + H+ [periplasm] → 4-OH-midazolam-glucuronide [cytosol] + H+ [cytosol]

77. beta-glucuronidase reaction product export 4-OH-midazolam, periplasmatic (4OHMDZtepp)
   4-OH-midazolam [cytosol] → 4-OH-midazolam [periplasm]

78. 4-OH-midazolam diffusion extracellular to periplasm (4OHMDZtex)
   4-OH-midazolam [extracellular space] ⇌ 4-OH-midazolam [periplasm]

79. 4-Hydroxydiclofenac Glucuronide diffusion extracellular to periplasm (4OH_DCF_GLCtex)
   4-Hydroxydiclofenac Glucuronide [extracellular space] ⇌ 4-Hydroxydiclofenac Glucuronide [periplasm]

80. Glucuronate transport in via proton symport 4-Hydroxydiclofenac Glucuronide, periplasmatic (4OH_DCF_GLCt2pp)
   4-Hydroxydiclofenac Glucuronide [periplasm] + H+ [periplasm] → 4-Hydroxydiclofenac Glucuronide [cytosol] + H+ [cytosol]

81. beta-glucuronidase reaction product export 4-Hydroxydiclofenac, periplasmatic (4OH_DCFtepp)
   4-Hydroxydiclofenac [cytosol] → 4-Hydroxydiclofenac [periplasm]

82. 4-Hydroxydiclofenac diffusion extracellular to periplasm (4OH_DCFtex)
   4-Hydroxydiclofenac [extracellular space] ⇌ 4-Hydroxydiclofenac [periplasm]

83. 4-Hydroxybenzyl Ketoprofen Glucuronide diffusion extracellular to periplasm (4OH_KP_GLCtex)
   4-Hydroxybenzyl Ketoprofen Glucuronide [extracellular space] ⇌ 4-Hydroxybenzyl Ketoprofen Glucuronide [periplasm]

84. Glucuronate transport in via proton symport 4-Hydroxybenzyl Ketoprofen Glucuronide, periplasmatic (4OH_KP_GLCt2pp)
   4-Hydroxybenzyl Ketoprofen Glucuronide [periplasm] + H+ [periplasm] → 4-Hydroxybenzyl Ketoprofen Glucuronide [cytosol] + H+ [cytosol]

85. beta-glucuronidase reaction product export 4-Hydroxybenzyl Ketoprofen, periplasmatic (4OH_KPtepp)
   4-Hydroxybenzyl Ketoprofen [cytosol] → 4-Hydroxybenzyl Ketoprofen [periplasm]

86. 4-Hydroxybenzyl Ketoprofen diffusion extracellular to periplasm (4OH_KPtex)
   4-Hydroxybenzyl Ketoprofen [extracellular space] ⇌ 4-Hydroxybenzyl Ketoprofen [periplasm]

87. 4-Hydroxy Levamisole Glucuronide diffusion extracellular to periplasm (4OH_LEVOLE_GLCtex)
   4-Hydroxy Levamisole Glucuronide [extracellular space] ⇌ 4-Hydroxy Levamisole Glucuronide [periplasm]

88. Glucuronate transport in via proton symport 4-Hydroxy Levamisole Glucuronide, periplasmatic (4OH_LEVOLE_GLCt2pp)
   4-Hydroxy Levamisole Glucuronide [periplasm] + H+ [periplasm] → 4-Hydroxy Levamisole Glucuronide [cytosol] + H+ [cytosol]

89. beta-glucuronidase reaction product export 4-Hydroxy Levamisole (M1), periplasmatic (4OH_LEVOLEtepp)
   4-Hydroxy Levamisole (M1) [cytosol] → 4-Hydroxy Levamisole (M1) [periplasm]

90. 4-Hydroxy Levamisole (M1) diffusion extracellular to periplasm (4OH_LEVOLEtex)
   4-Hydroxy Levamisole (M1) [extracellular space] ⇌ 4-Hydroxy Levamisole (M1) [periplasm]

91. 4-Hydroxymethamphetamine Glucuronide diffusion extracellular to periplasm (4OH_METH_GLCtex)
   4-Hydroxymethamphetamine Glucuronide [extracellular space] ⇌ 4-Hydroxymethamphetamine Glucuronide [periplasm]

92. Glucuronate transport in via proton symport 4-Hydroxymethamphetamine Glucuronide, periplasmatic (4OH_METH_GLCt2pp)
   4-Hydroxymethamphetamine Glucuronide [periplasm] + H+ [periplasm] → 4-Hydroxymethamphetamine Glucuronide [cytosol] + H+ [cytosol]

93. beta-glucuronidase reaction product export 4-Hydroxymethamphetamine, periplasmatic (4OH_METHtepp)
   4-Hydroxymethamphetamine [cytosol] → 4-Hydroxymethamphetamine [periplasm]

94. 4-Hydroxymethamphetamine diffusion extracellular to periplasm (4OH_METHtex)
   4-Hydroxymethamphetamine [extracellular space] ⇌ 4-Hydroxymethamphetamine [periplasm]

95. 4-Hydroxypropranolol Glucuronide diffusion extracellular to periplasm (4OH_PROPL_GLCtex)
   4-Hydroxypropranolol Glucuronide [extracellular space] ⇌ 4-Hydroxypropranolol Glucuronide [periplasm]

96. Glucuronate transport in via proton symport 4-Hydroxypropranolol Glucuronide, periplasmatic (4OH_PROPL_GLCt2pp)
   4-Hydroxypropranolol Glucuronide [periplasm] + H+ [periplasm] → 4-Hydroxypropranolol Glucuronide [cytosol] + H+ [cytosol]

97. beta-glucuronidase reaction product export 4-Hydroxypropanolol, periplasmatic (4OH_PROPLtepp)
   4-Hydroxypropanolol [cytosol] → 4-Hydroxypropanolol [periplasm]

98. 4-Hydroxypropanolol diffusion extracellular to periplasm (4OH_PROPLtex)
   4-Hydroxypropanolol [extracellular space] ⇌ 4-Hydroxypropanolol [periplasm]

99. 4-Hydroxy Triazolam Glucuronide diffusion extracellular to periplasm (4OH_TRZ_GLCtex)
   4-Hydroxy Triazolam Glucuronide [extracellular space] ⇌ 4-Hydroxy Triazolam Glucuronide [periplasm]

100. Glucuronate transport in via proton symport 4-Hydroxy Triazolam Glucuronide, periplasmatic (4OH_TRZ_GLCt2pp)
   4-Hydroxy Triazolam Glucuronide [periplasm] + H+ [periplasm] → 4-Hydroxy Triazolam Glucuronide [cytosol] + H+ [cytosol]

101. beta-glucuronidase reaction product export 4-Hydroxytriazolam, periplasmatic (4OH_TRZtepp)
   4-Hydroxytriazolam [cytosol] → 4-Hydroxytriazolam [periplasm]

102. 4-Hydroxytriazolam diffusion extracellular to periplasm (4OH_TRZtex)
   4-Hydroxytriazolam [extracellular space] ⇌ 4-Hydroxytriazolam [periplasm]

103. 4-Hydroxyvoriconazole Glucuronide diffusion extracellular to periplasm (4OH_VCZ_GLCtex)
   4-Hydroxyvoriconazole Glucuronide [extracellular space] ⇌ 4-Hydroxyvoriconazole Glucuronide [periplasm]

104. Glucuronate transport in via proton symport 4-Hydroxyvoriconazole Glucuronide, periplasmatic (4OH_VCZ_GLCt2pp)
   4-Hydroxyvoriconazole Glucuronide [periplasm] + H+ [periplasm] → 4-Hydroxyvoriconazole Glucuronide [cytosol] + H+ [cytosol]

105. beta-glucuronidase reaction product export 4-Hydroxyvoriconazole, periplasmatic (4OH_VCZtepp)
   4-Hydroxyvoriconazole [cytosol] → 4-Hydroxyvoriconazole [periplasm]

106. 4-Hydroxyvoriconazole diffusion extracellular to periplasm (4OH_VCZtex)
   4-Hydroxyvoriconazole [extracellular space] ⇌ 4-Hydroxyvoriconazole [periplasm]

107. 5-aminosalicylic acid (Mesalamine) diffusion extracellular to periplasm (5ASAtex)
   5-Aminosalicylic Acid (Mesalamine) [extracellular space] ⇌ 5-Aminosalicylic Acid (Mesalamine) [periplasm]

108. 5-aminosalicylic acid permease, periplasmatic (5ASAppp)
   5-Aminosalicylic Acid (Mesalamine) [periplasm] ⇌ 5-Aminosalicylic Acid (Mesalamine) [cytosol]

109. 5-Fluorouracil diffusion extracellular to periplasm (5FURAtex)
   5-Fluorouracil [extracellular space] ⇌ 5-Fluorouracil [periplasm]

110. 5-Fluorouracil transport via Faciliated Diffusion, periplasmatic (5FURAtpp)
   5-Fluorouracil [periplasm] ⇌ 5-Fluorouracil [cytosol]

111. 5-Methyltetrahydrofolate diffusion extracellular to periplasm (5MTHFtex)
   5-Methyltetrahydrofolate [extracellular space] ⇌ 5-Methyltetrahydrofolate [periplasm]

112. 5-hydroxy-fluvastatin-glucuronide diffusion extracellular to periplasm (5OHFVSGLUtex)
   5-hydroxy-fluvastatin-glucuronide [extracellular space] ⇌ 5-hydroxy-fluvastatin-glucuronide [periplasm]

113. Glucuronate transport in via proton symport 5-hydroxy-fluvastatin-glucuronide, periplasmatic (5OHFVSGLUt2pp)
   5-hydroxy-fluvastatin-glucuronide [periplasm] + H+ [periplasm] → 5-hydroxy-fluvastatin-glucuronide [cytosol] + H+ [cytosol]

114. beta-glucuronidase reaction product export 5-hydroxy-fluvastatin, periplasmatic (5OHFVStepp)
   5-hydroxy-fluvastatin [cytosol] → 5-hydroxy-fluvastatin [periplasm]

115. 5-hydroxy-fluvastatin diffusion extracellular to periplasm (5OHFVStex)
   5-hydroxy-fluvastatin [extracellular space] ⇌ 5-hydroxy-fluvastatin [periplasm]

116. 5-Hydroxy-Sulfapyridine-O-Glucuronide diffusion extracellular to periplasm (5OH_SULFP_GLCtex)
   5-Hydroxy-Sulfapyridine-O-Glucuronide [extracellular space] ⇌ 5-Hydroxy-Sulfapyridine-O-Glucuronide [periplasm]

117. Glucuronate transport in via proton symport 5-Hydroxy-Sulfapyridine-O-Glucuronide, periplasmatic (5OH_SULFP_GLCt2pp)
   5-Hydroxy-Sulfapyridine-O-Glucuronide [periplasm] + H+ [periplasm] → 5-Hydroxy-Sulfapyridine-O-Glucuronide [cytosol] + H+ [cytosol]

118. beta-glucuronidase reaction product export 5-Hydroxy-Sulfapyridine, periplasmatic (5OH_SULFPtepp)
   5-Hydroxy-Sulfapyridine [cytosol] → 5-Hydroxy-Sulfapyridine [periplasm]

119. 5-Hydroxy-Sulfapyridine diffusion extracellular to periplasm (5OH_SULFPtex)
   5-Hydroxy-Sulfapyridine [extracellular space] ⇌ 5-Hydroxy-Sulfapyridine [periplasm]

120. 6-beta-OH-gliclazide-glucuronide diffusion extracellular to periplasm (6BHGLZGLCtex)
   6-beta-OH-gliclazide-glucuronide [extracellular space] ⇌ 6-beta-OH-gliclazide-glucuronide [periplasm]

121. Glucuronate transport in via proton symport 6-beta-OH-gliclazide-glucuronide, periplasmatic (6BHGLZGLCt2pp)
   6-beta-OH-gliclazide-glucuronide [periplasm] + H+ [periplasm] → 6-beta-OH-gliclazide-glucuronide [cytosol] + H+ [cytosol]

122. beta-glucuronidase reaction product export 6-beta-OH-gliclazide, periplasmatic (6BHGLZtepp)
   6-beta-OH-gliclazide [cytosol] → 6-beta-OH-gliclazide [periplasm]

123. 6-beta-OH-gliclazide diffusion extracellular to periplasm (6BHGLZtex)
   6-beta-OH-gliclazide [extracellular space] ⇌ 6-beta-OH-gliclazide [periplasm]

124. 6-hydroxy-fluvastatin-glucuronide diffusion extracellular to periplasm (6OHFVSGLUtex)
   6-hydroxy-fluvastatin-glucuronide [extracellular space] ⇌ 6-hydroxy-fluvastatin-glucuronide [periplasm]

125. Glucuronate transport in via proton symport 6-hydroxy-fluvastatin-glucuronide, periplasmatic (6OHFVSGLUt2pp)
   6-hydroxy-fluvastatin-glucuronide [periplasm] + H+ [periplasm] → 6-hydroxy-fluvastatin-glucuronide [cytosol] + H+ [cytosol]

126. beta-glucuronidase reaction product export 6-hydroxy-fluvastatin, periplasmatic (6OHFVStepp)
   6-hydroxy-fluvastatin [cytosol] → 6-hydroxy-fluvastatin [periplasm]

127. 6-hydroxy-fluvastatin diffusion extracellular to periplasm (6OHFVStex)
   6-hydroxy-fluvastatin [extracellular space] ⇌ 6-hydroxy-fluvastatin [periplasm]

128. 7-Aminoclonazepam diffusion extracellular to periplasm (7A_CZPtex)
   7-Aminoclonazepam [extracellular space] ⇌ 7-Aminoclonazepam [periplasm]

129. 7-beta-OH-gliclazide-glucuronide diffusion extracellular to periplasm (7BHGLZGLCtex)
   7-beta-OH-gliclazide-glucuronide [extracellular space] ⇌ 7-beta-OH-gliclazide-glucuronide [periplasm]

130. Glucuronate transport in via proton symport (in),7-beta-OH-gliclazide-glucuronide, periplasmatic (7BHGLZGLCt2pp)
   7-beta-OH-gliclazide-glucuronide [periplasm] + H+ [periplasm] → 7-beta-OH-gliclazide-glucuronide [cytosol] + H+ [cytosol]

131. beta-glucuronidase reaction product export,7-beta-OH-gliclazide, periplasmatic (7BHGLZtepp)
   7-beta-OH-gliclazide [cytosol] → 7-beta-OH-gliclazide [periplasm]

132. 7-beta-OH-gliclazide diffusion extracellular to periplasm (7BHGLZtex)
   7-beta-OH-gliclazide [extracellular space] ⇌ 7-beta-OH-gliclazide [periplasm]

133. 7-Dehydrochenodeoxycholate diffusion extracellular to periplasm (7DHCDCHOLtex)
   7-Dehydrochenodeoxycholate [extracellular space] ⇌ 7-Dehydrochenodeoxycholate [periplasm]

134. 3alpha,12alpha-Dihydroxy-7-oxo-5beta-cholanate diffusion extracellular to periplasm (7OCHOLATEtex)
   3alpha,12alpha-Dihydroxy-7-oxo-5beta-cholanate [extracellular space] ⇌ 3alpha,12alpha-Dihydroxy-7-oxo-5beta-cholanate [periplasm]

135. Bile acid transport, 7-Dehydrocholate, periplasmatic (BIACt4pp)
   3alpha,12alpha-Dihydroxy-7-oxo-5beta-cholanate [periplasm] + H+ [periplasm] ⇌ 3alpha,12alpha-Dihydroxy-7-oxo-5beta-cholanate [cytosol] + H+ [cytosol]

136. 7-hydroxy-Efavirenz Glucuronide diffusion extracellular to periplasm (7OH_EFV_GLCtex)
   7-hydroxy-Efavirenz Glucuronide [extracellular space] ⇌ 7-hydroxy-Efavirenz Glucuronide [periplasm]

137. Glucuronate transport in via proton symport 7-hydroxy-Efavirenz Glucuronide, periplasmatic (7OH_EFV_GLCt2pp)
   7-hydroxy-Efavirenz Glucuronide [periplasm] + H+ [periplasm] → 7-hydroxy-Efavirenz Glucuronide [cytosol] + H+ [cytosol]

138. beta-glucuronidase reaction product export 7-hydroxy-Efavirenz, periplasmatic (7OH_EFVtepp)
   7-hydroxy-Efavirenz [cytosol] → 7-hydroxy-Efavirenz [periplasm]

139. 7-hydroxy-Efavirenz diffusion extracellular to periplasm (7OH_EFVtex)
   7-hydroxy-Efavirenz [extracellular space] ⇌ 7-hydroxy-Efavirenz [periplasm]

140. 8,14-Dihydroxyefavirenz Glucuronide diffusion extracellular to periplasm (814DIOH_EFV_GLCtex)
   8,14-Dihydroxyefavirenz Glucuronide [extracellular space] ⇌ 8,14-Dihydroxyefavirenz Glucuronide [periplasm]

141. Glucuronate transport in via proton symport 8 14-Dihydroxyefavirenz Glucuronide, periplasmatic (814DIOH_EFV_GLCt2pp)
   8,14-Dihydroxyefavirenz Glucuronide [periplasm] + H+ [periplasm] → 8,14-Dihydroxyefavirenz Glucuronide [cytosol] + H+ [cytosol]

142. beta-glucuronidase reaction product export 8 14-Dihydroxyefavirenz, periplasmatic (814DIOH_EFVtepp)
   8,14-Dihydroxyefavirenz [cytosol] → 8,14-Dihydroxyefavirenz [periplasm]

143. 8,14-Dihydroxyefavirenz diffusion extracellular to periplasm (814DIOH_EFVtex)
   8,14-Dihydroxyefavirenz [extracellular space] ⇌ 8,14-Dihydroxyefavirenz [periplasm]

144. 8-hydroxy-Efavirenz Glucuronide diffusion extracellular to periplasm (8OH_EFV_GLCtex)
   8-hydroxy-Efavirenz Glucuronide [extracellular space] ⇌ 8-hydroxy-Efavirenz Glucuronide [periplasm]

145. Glucuronate transport in via proton symport 8-hydroxy-Efavirenz Glucuronide, periplasmatic (8OH_EFV_GLCt2pp)
   8-hydroxy-Efavirenz Glucuronide [periplasm] + H+ [periplasm] → 8-hydroxy-Efavirenz Glucuronide [cytosol] + H+ [cytosol]

146. beta-glucuronidase reaction product export 8-hydroxy-Efavirenz, periplasmatic (8OH_EFVtepp)
   8-hydroxy-Efavirenz [cytosol] → 8-hydroxy-Efavirenz [periplasm]

147. 8-hydroxy-Efavirenz diffusion extracellular to periplasm (8OH_EFVtex)
   8-hydroxy-Efavirenz [extracellular space] ⇌ 8-hydroxy-Efavirenz [periplasm]

148. N-Acetyl-5-Aminosalicylic Acid permease, periplasmatic (AC5ASAppp)
   N-Acetyl-5-Aminosalicylic Acid [cytosol] ⇌ N-Acetyl-5-Aminosalicylic Acid [periplasm]

149. N-Acetyl-5-Aminosalicylic Acid diffusion extracellular to periplasm (AC5ASAtex)
   N-Acetyl-5-Aminosalicylic Acid [extracellular space] ⇌ N-Acetyl-5-Aminosalicylic Acid [periplasm]

150. acetaldehyde diffusion extracellular to periplasm (ACALDtex)
   Acetaldehyde [extracellular space] ⇌ Acetaldehyde [periplasm]

151. Acetaldehyde Reversible Transport, periplasmatic (ACALDtpp)
   Acetaldehyde [periplasm] ⇌ Acetaldehyde [cytosol]

152. N-acetyl-D-glucosamine diffusion extracellular to periplasm (ACGAMtex)
   N-acetyl-D-glucosamine [extracellular space] ⇌ N-acetyl-D-glucosamine [periplasm]

153. N-Acetyl-D-glucosamine transport via PEP:Pyr PTS, periplasmatic (ACGAptspp)
   N-acetyl-D-glucosamine [periplasm] + Phosphoenolpyruvate [cytosol] → N-acetyl-D-glucosamine 6-phosphate(2-) [cytosol] + Pyruvate [cytosol]

154. N-Acetylisoniazid permease, periplasmatic (ACISNZDppp)
   N-Acetylisoniazid [cytosol] ⇌ N-Acetylisoniazid [periplasm]

155. N-Acetylisoniazid diffusion extracellular to periplasm (ACISNZDtex)
   N-Acetylisoniazid [extracellular space] ⇌ N-Acetylisoniazid [periplasm]

156. Acetaminophen glucuronide diffusion extracellular to periplasm (ACMPGLUtex)
   Acetaminophen glucuronide [extracellular space] ⇌ Acetaminophen glucuronide [periplasm]

157. Glucuronate transport in via proton symport Acetaminophen glucuronide, periplasmatic (ACMPGLUt2pp)
   Acetaminophen glucuronide [periplasm] + H+ [periplasm] → Acetaminophen glucuronide [cytosol] + H+ [cytosol]

158. Acetaminophen Glucuronide diffusion extracellular to periplasm (ACMP_GLCtex)
   Acetaminophen Glucuronide [extracellular space] ⇌ Acetaminophen Glucuronide [periplasm]

159. Glucuronate transport in via proton symport Acetaminophen Glucuronide, periplasmatic (ACMP_GLCt2pp)
   Acetaminophen Glucuronide [periplasm] + H+ [periplasm] → Acetaminophen Glucuronide [cytosol] + H+ [cytosol]

160. beta-glucuronidase reaction product export Acetaminophen, periplasmatic (ACMPtepp)
   acetaminophen/ paracetamol [cytosol] → acetaminophen/ paracetamol [periplasm]

161. acetaminophen/ paracetamol diffusion extracellular to periplasm (ACMPtex)
   acetaminophen/ paracetamol [extracellular space] ⇌ acetaminophen/ paracetamol [periplasm]

162. Acetyl 4-Aminobenzoylglycine Glucuronide diffusion extracellular to periplasm (AC_AMN_B_GLY_GLCtex)
   Acetyl 4-Aminobenzoylglycine Glucuronide [extracellular space] ⇌ Acetyl 4-Aminobenzoylglycine Glucuronide [periplasm]

163. Glucuronate transport in via proton symport Acetyl 4-Aminobenzoylglycine Glucuronide, periplasmatic (AC_AMN_B_GLY_GLCt2pp)
   Acetyl 4-Aminobenzoylglycine Glucuronide [periplasm] + H+ [periplasm] → Acetyl 4-Aminobenzoylglycine Glucuronide [cytosol] + H+ [cytosol]

164. beta-glucuronidase reaction product export Acetyl 4-Aminobenzoylglycine, periplasmatic (AC_AMN_B_GLYtepp)
   Acetyl 4-Aminobenzoylglycine [cytosol] → Acetyl 4-Aminobenzoylglycine [periplasm]

165. Acetyl 4-Aminobenzoylglycine diffusion extracellular to periplasm (AC_AMN_B_GLYtex)
   Acetyl 4-Aminobenzoylglycine [extracellular space] ⇌ Acetyl 4-Aminobenzoylglycine [periplasm]

166. acetate diffusion extracellular to periplasm (ACtex)
   Acetate [extracellular space] ⇌ Acetate [periplasm]

167. acetate transporter, periplasmatic (ACtrpp)
   Acetate [periplasm] ⇌ Acetate [cytosol]

168. Adenosine diffusion extracellular to periplasm (ADNtex)
   Adenosine [extracellular space] ⇌ Adenosine [periplasm]

169. Adenosine Transport Cnt3, periplasmatic (ADNCNT3tcpp)
   Adenosine [periplasm] + H+ [periplasm] ⇌ Adenosine [cytosol] + H+ [cytosol]

170. Adenosylcobalamin diffusion extracellular to periplasm (ADOCBLtex)
   Adenosylcobalamin [extracellular space] ⇌ Adenosylcobalamin [periplasm]

171. Adenosylcobalamin transport via ABC system, periplasmatic (ADOCBLabcpp)
   Adenosylcobalamin [periplasm] + ATP [cytosol] + H2O [cytosol] → Adenosylcobalamin [cytosol] + ADP [cytosol] + H+ [cytosol] + phosphate [cytosol]

172. Release of B12 by SIMPle Diffusion, periplasmatic (CBLTDepp)
   Adenosylcobalamin [cytosol] → Adenosylcobalamin [periplasm]

173. 2-Oxoglutarate diffusion extracellular to periplasm (AKGtex)
   2-Oxoglutarate [extracellular space] ⇌ 2-Oxoglutarate [periplasm]

174. 2-oxoglutarate reversible transport via symport, periplasmatic (AKGt2rpp)
   2-Oxoglutarate [periplasm] + H+ [periplasm] ⇌ 2-Oxoglutarate [cytosol] + H+ [cytosol]

175. L-alanyl-L-aspartate diffusion extracellular to periplasm (ALAASPtex)
   L-alanyl-L-aspartate [extracellular space] ⇌ L-alanyl-L-aspartate [periplasm]